Vitamin B6 metabolism in Streptococcus mutans R221
Subsystem of AGORA2 Streptococcus mutans R221, a genome-scale metabolic model of Streptococcus mutans R221, version 2.01. It holds 7 reactions and 8 genes.

reaction | equation | compartment | EC | gene rule | PMID
E4PD: Erythrose 4-phosphate dehydrogenase | D-Erythrose 4-phosphate + H2O + NAD+ <-> 4-Phospho-D-erythronate + 2 H+ + NADH | cytosol | 1.2.1.72 | 857101.3.443.peg | -
PLPS: Pyridoxine biosynthesis glutamine amidotransferase | Glyceraldehyde 3-phosphate + L-glutamine + D-ribulose 5-phosphate(2-) -> L-glutamate + 3 H2O + H+ + phosphate + Pyridoxal 5-phosphate | cytosol | 2.4.2.- | - | -
OHPBAT: O-Phospho-4-hydroxy-L-threonine:2-oxoglutarate aminotransferase | L-glutamate + 2-Oxo-3-hydroxy-4-phosphobutanoate <-> 2-Oxoglutarate + O-Phospho-4-hydroxy-L-threonine | cytosol | 2.6.1.52 | 857101.3.1481.peg | -
4HTHRS: 4-Hydroxy-L-threonine synthase | H2O + O-Phospho-4-hydroxy-L-threonine -> 4-Hydroxy-L-threonine + phosphate | cytosol | 4.2.3.1 | SMU107_RS07495 or WP_002263406.1 | -
PYDAMK: Pyridoxamine Kinase | ATP + Pyridoxamine -> ADP + H+ + Pyridoxamine 5-phosphate | cytosol | 2.7.1.35 | SMU107_RS05365 or (SMU107_RS05410 or WP_002268765.1) | -
PYDXK: Pyridoxal Kinase | ATP + Pyridoxal -> ADP + H+ + Pyridoxal 5-phosphate | cytosol | 2.7.1.35 | 857101.3.865_11.peg | -
PYDXNK: Pyridoxine Kinase | ATP + Pyridoxine -> ADP + H+ + Pyridoxine 5-phosphate | cytosol | 2.7.1.35 | SMU107_RS05365 or (SMU107_RS05410 or WP_002268765.1) | -